One subsystem of 1502943.3 (emmamglass/ProbioticsAndWomensHealth), a genome-scale metabolic model of Veillonella seminalis: 46 reactions and 56 genes.
The model file names no subsystems; reactions are grouped by the subsystem or pathway that their identifiers have in BiGG, VMH, KEGG or MetaCyc, so a group may be only a fragment of its pathway.
The model names genes by KEGG entries, such as bpl:BURPS1106A_1037. These are probably homologs, not this organism's own genes.

reaction | equation | compartment | EC | gene rule | PMID
CobT | Nicotinate ribonucleotide + Dimethylbenzimidazole <-> Niacin + alpha-Ribazole 5'-phosphate + H+ | cytosol | 2.4.2.21 | vrm:44547418_01551 or vrm:44547418_01552 or bpl:BURPS1106A_1037 or haxi:HAALTHF_42550n or bpsa:BBU_1201 | -
alpha-ribazole 5-phosphate phosphatase | H2O + alpha-Ribazole 5'-phosphate -> alpha-Ribazole + Phosphate | cytosol | 3.1.3.73 | thep:DYI95_010310 | -
Cobs | alpha-Ribazole + Adenosylcobinamide-GDP <-> H+ + GMP + Calomide | cytosol | 2.7.8.26 | vat:B7L28_04405 | -
Atp:Cob(I)Alamin Co-Beta-Adenosyltransferase | Cbl + ATP <-> Calomide + Triphosphate | cytosol | 2.5.1.17 | vrm:44547418_01197 or vat:B7L28_09350 or tto:Thethe_02117 or vpr:Vpar_0903 | -
ATP:cobinamide Cobeta-adenosyltransferase | Cobinamide + ATP <-> Triphosphate + Adenosyl cobinamide | cytosol | 2.5.1.17 | vrm:44547418_01197 or vat:B7L28_09350 or tto:Thethe_02117 or vpr:Vpar_0903 | -
ATP:cob(I)yrinic acid-a,c-diamide Cobeta-adenosyltransferase | Cob(I)yrinate diamide + ATP <-> Adenosyl cobyrinate diamide + Triphosphate | cytosol | 2.5.1.17 | vrm:44547418_01197 or vat:B7L28_09350 or tto:Thethe_02117 or vpr:Vpar_0903 | -
adenosylcobyric acid synthase (glutamine-hydrolysing) | 4 L-Glutamine + Adenosyl cobyrinate diamide + 4 H2O + 4 ATP <-> Adenosylcobyric acid + 4 L-Glutamate + 4 ADP + 4 Phosphate + 4 H+ | cytosol | 6.3.5.10 | vdn:NCTC11831_01040 | -
Cobyrinate:L-Glutamine Amido-Ligase (Adp-Forming) | Cobyrinate + 2 H2O + 2 ATP + 2 L-Glutamine <-> Cob(II)yrinate diamide + 2 ADP + 2 Phosphate + 2 L-Glutamate + 2 H+ | cytosol | 6.3.5.11 | vpr:Vpar_1129 | -
rxn06887 | Hydrogenobyrinate + 2 H2O + 2 ATP + 2 L-Glutamine <-> Hydrogenobyrinate diamide + 2 ADP + 2 Phosphate + 2 L-Glutamate + 2 H+ | cytosol | 6.3.5.9 | vpr:Vpar_1129 | -
Hydrogenobyrinic-Acid-A,C-Diamide:Cobalt Cobalt-Ligase (Adp-Forming) | H2O + ATP + Co2+ + Hydrogenobyrinate diamide <-> ADP + Phosphate + 5 H+ + Cob(II)yrinate diamide | cytosol | 6.6.1.2 | vat:B7L28_00615 | -
adenosylcobinamide amidohydrolase | 1-Aminopropan-2-ol + Adenosylcobyric acid <-> Adenosyl cobinamide + H2O | cytosol | 3.5.1.90 | pfac:PFJ30894_01782 or dho:Dia5BBH33_05930 | -
rxn04413 | GTP + Adenosyl cobinamide <-> GDP + Adenosyl cobinamide phosphate + H+ | cytosol | 2.7.1.156 | vrm:44547418_00922 | -
Adenosyl cobinamide phosphate guanyltransferase | GTP + Adenosyl cobinamide phosphate <-> Adenosylcobinamide-GDP + PPi | cytosol | 2.7.7.62 | vrm:44547418_00922 | -
Adenosyl cobinamide kinase | Adenosyl cobinamide + ATP <-> Adenosyl cobinamide phosphate + ADP + H+ | cytosol | 2.7.1.156 | vrm:44547418_00922 | -
Adenosylcobinamide-Phosphate Synthase | ATP + (R)-1-Aminopropan-2-yl phosphate + Adenosylcobyric acid <-> ADP + Phosphate + H+ + Adenosyl cobinamide phosphate | cytosol | 6.3.1.10 | vat:B7L28_04400 | -
adenosylcobyric acid:(R)-1-aminopropan-2-ol ligase (ADP-forming) | ATP + 1-Aminopropan-2-ol + Adenosylcobyric acid <-> ADP + Phosphate + H+ + Adenosyl cobinamide | cytosol | 6.3.1.10 | vat:B7L28_04400 | -
(S)-4-Amino-5-oxopentanoate 4,5-aminomutase | L-Glutamate1-semialdehyde <-> 5-Aminolevulinate | cytosol | 5.4.3.8 | vpr:Vpar_1422 | -
5-Aminolevulinate hydro-lyase(adding 5-aminolevulinate and | 2 5-Aminolevulinate -> Porphobilinogen + 2 H2O + H+ | cytosol | 4.2.1.24 | vat:B7L28_07195 | -
(4-[2-carboxyethyl]-3-[carboxymethyl]pyrrol-2-yl)methyltransferase (hydrolysing) | H2O + 4 Porphobilinogen -> 4 NH3 + Hydroxymethylbilane | cytosol | 2.5.1.61, 4.3.1.8 | vrm:44547418_01502 | -
Hydroxymethylbilane hydro-lyase(cyclizing) | Hydroxymethylbilane <-> UroporphyrinogenIII + H2O | cytosol | 4.2.1.75 | vat:B7L28_07200 | -
Uroporphyrinogen Methyltransferase | 2 S-Adenosyl-L-methionine + UroporphyrinogenIII <-> Precorrin 2 + 2 S-Adenosyl-homocysteine + H+ | cytosol | 2.1.1.107 | vat:B7L28_07200 | -
S-Adenosyl-L-Methionine:Cobalt-Precorrin-5B (C1)-Methyltransferase | Cobalt-precorrin 5B + S-Adenosyl-L-methionine <-> Cobalt-precorrin 6 + S-Adenosyl-homocysteine + H+ | cytosol | 2.1.1.195 | vat:B7L28_05680 or fpra:CG447_11805 or fpr:FP2_02770 or pth:PTH_0951 or fpa:FPR_29210 | -
S-Adenosyl-L-methionine:precorrin-3B C17-methyltransferase | Precorrin 3B + S-Adenosyl-L-methionine <-> Precorrin 4 + S-Adenosyl-homocysteine + 2 H+ | cytosol | 2.1.1.131 | vat:B7L28_05655 | -
precorrin-3B C17-methyltransferase | Cobalt-precorrin 3 + S-Adenosyl-L-methionine <-> Cobalt-precorrin 4 + S-Adenosyl-homocysteine + H+ | cytosol | 2.1.1.131 | vat:B7L28_05655 | -
S-adenosyl-L-methionine:precorrin-4 C11 methyltransferase | S-Adenosyl-L-methionine + Precorrin 4 <-> Precorrin 5 + S-Adenosyl-homocysteine + H+ | cytosol | 2.1.1.133 | vat:B7L28_05665 | -
Precorrin-4 C11-Methyltransferase | S-Adenosyl-L-methionine + Cobalt-precorrin 4 <-> Cobalt-precorrin 5 + S-Adenosyl-homocysteine | cytosol | 2.1.1.133 | vat:B7L28_05665 | -
S-Adenosyl-L-methionine:precorrin-4 C20-methyltransferase | S-Adenosyl-L-methionine + Precorrin 2 <-> Precorrin 3A + S-Adenosyl-homocysteine + H+ | cytosol | 2.1.1.130 | vat:B7L28_05585 | -
S-adenosyl-L-methionine:cobalt-factor-II C20-methyltransferase | S-Adenosyl-L-methionine + Cobalt-precorrin 2 <-> Cobalt-factor III + S-Adenosyl-homocysteine + H+ | cytosol | 2.1.1.151 | vat:B7L28_05585 | -
Cobalt-Precorrin5A Hydrolase | H2O + Cobalt-precorrin 5 <-> H+ + Acetaldehyde + Cobalt-precorrin 5B | cytosol | 3.7.1.12 | vat:B7L28_05660 | -
precorrin-6A reductase | NADPH + 2 H+ + Cobalt-precorrin 6 <-> Cobalt-precorrin 6B + NADP | cytosol | 1.3.1.54 | vat:B7L28_05650 | -
S-Adenosyl-L-methionine:uroporphyrin-III C-methyltransferase | NAD + Precorrin 2 <-> NADH + 2 H+ + Sirohydrochlorin | cytosol | 1.3.1.76 | vat:B7L28_07215 | -
Anaerobic Cobalt Chelatase | Co2+ + Sirohydrochlorin <-> Cobalt-precorrin 2 + 2 H+ | cytosol | 4.99.1.3 | vat:B7L28_05595 or kal:KALB_1452 or vdn:NCTC11831_00760 or vbc:C5Q97_14600 or vrm:44547418_01205 | -
Sirohydrochlorin Ferrochelatase | Sirohydrochlorin + Fe2+ <-> Siroheme + 2 H+ | cytosol | 4.99.1.4 | vat:B7L28_07215 | -
Uroporphyrinogen Iii Decarboxylase | 4 H+ + UroporphyrinogenIII -> 4 CO2 + CoproporphyrinogenIII | cytosol | 4.1.1.37 | pln:Plano_0866 | -
Coproporphyrinogen-Iii:S-Adenosyl-L-Methionine Oxidoreductase(Decarboxylating) | CoproporphyrinogenIII + 2 S-Adenosyl-L-methionine <-> 2 5'-Deoxyadenosine + 2 CO2 + 2 L-Methionine + ProtoporphyrinogenIX | cytosol | 1.3.98.3, 1.3.99.22 | ccb:Clocel_1413 or vrm:44547418_01291 or grl:LPB144_08830 or flu:CHH17_18175 or dfg:B0537_14340 or vpr:Vpar_0878 | -
Protoporphyrinogen Oxidase (Ppox) | 2 ProtoporphyrinogenIX + 3 O2 <-> 2 Protoporphyrin + 6 H2O | cytosol | 1.3.3.4 | vat:B7L28_08445 | -
FCLT | Fe2+ + Protoporphyrin <-> Heme + 2 H+ | cytosol | 4.99.1.1 | pasa:BAOM_1011 or pbo:PACID_28130 | -
Magnesium-protoporphyrin IX chelatase | Mg + H2O + ATP + Protoporphyrin <-> Mg-protoporphyrin IX + ADP + Phosphate + 3 H+ | cytosol | 6.6.1.1 | vat:B7L28_00610 or vat:B7L28_00605 or msl:Msil_2068 | -
threonine-phosphate synthase | ATP + L-Threonine <-> L-Threonine phosphate + ADP + H+ | cytosol | 2.7.1.-, 2.7.1.177 | vpr:Vpar_0909 | -
L-threonine-O-3-phosphate carboxy-lyase | L-Threonine phosphate + H+ -> (R)-1-Aminopropan-2-yl phosphate + CO2 | cytosol | 4.1.1.81 | vrm:44547418_00927 | -
precorrin-8X methylmutase | Cobalt-precorrin 8 <-> H+ + Cobyrinate | cytosol | 5.4.1.2, 5.4.99.60 | vat:B7L28_05645 | -
Precorrin 8X 11,12-methylmutase | Precorrin 8 + 3 H+ <-> Hydrogenobyrinate | cytosol | 5.4.1.2, 5.4.99.61 | vat:B7L28_05645 | -
Bilirubin:oxygen oxidoreductase | 2 Bilirubin + O2 -> 2 Biliverdin + 2 H2O | cytosol | 1.3.3.5 | pue:FV140_01735 | -
RXN-10642 | UroporphyrinogenI + 4 H+ -> CoproporphyrinogenI + 4 CO2 | cytosol | 4.1.1.37 | pln:Plano_0866 | -
Ferroxidase, Iron Ii:Oxygen Oxidoreductase | O2 + 4 H+ + 4 Fe2+ <-> 4 fe3 + 2 H2O | cytosol | 1.16.3.1 | saci:Sinac_7157 | -
precorrin-6Y:NADP+ oxidoreductase | Precorrin 6B + NADP <-> Precorrin 6A + NADPH + H+ | cytosol | 1.3.1.54 | vat:B7L28_05650 | -

Subsystem: Porphyrin and chlorophyll metabolism